Lipopolysaccharide Biosynthesis / Recycling in Deinococcus peraridilitoris DSM 19664
Subsystem of KBase model GCF_000317835.1, a genome-scale metabolic model of Deinococcus peraridilitoris DSM 19664. It holds 10 reactions.
The model file names no subsystems; reactions are grouped by the subsystem or pathway that their identifiers have in BiGG, VMH, KEGG or MetaCyc, so a group may be only a fragment of its pathway.

- ATP + heptosyl-heptosyl-kdo2-lipidA => ADP + 4 H+ + phospho-heptosyl-heptosyl-kdo2-lipidA in the cytosol. LPS heptose kinase I (LPS core synthesis), no gene assigned.
- ADP-L-glycero-D-manno-heptose + phospho-heptosyl-heptosyl-kdo2-lipidA => ADP + heptosyl-phospho-heptosyl-heptosyl-kdo2-lipidA in the cytosol. heptosyltransferase III (LPS core synthesis), no gene assigned.
- ATP + heptosyl-phospho-heptosyl-heptosyl-kdo2-lipidA => ADP + H+ + phospho-heptosyl-phospho-heptosyl-heptosyl-kdo2-lipidA in the cytosol. LPS heptose kinase II (LPS core synthesis), no gene assigned.
- CMP-KDO + phospho-heptosyl-phospho-heptosyl-heptosyl-kdo2-lipidA => CMP + H+ + kdo-phospho-heptosyl-phospho-heptosyl-heptosyl-kdo2-lipidA in the cytosol. 3-deoxy-D-manno-octulosonic acid transferase III (LPS core biosynthesis), no gene assigned.
- 4 H+ + dTDP-rhamnose + kdo-phospho-heptosyl-phospho-heptosyl-heptosyl-kdo2-lipidA => dTDP + inner core oligosaccharide lipid A in the cytosol. rhamnosyltransferase I (LPS core biosynthesis), no gene assigned.
- UDP-glucose + inner core oligosaccharide lipid A => UDP + 4 H+ + glucosyl-inner core oligosaccharide lipid A in the cytosol. glucosyltransferase I (LPS core synthesis), no gene assigned.
- UDP-glucose + glucosyl-inner core oligosaccharide lipid A => UDP + galactosyl-glucosyl-inner core oligosaccharide lipid A in the cytosol. galactosyltransferase I (LPS core synthesis), no gene assigned.
- UDP-glucose + galactosyl-glucosyl-inner core oligosaccharide lipid A => UDP + glucosyl-galactosyl-glucosyl-inner core oligosaccharide lipid A in the cytosol. glucosyltransferase II (LPS core synthesis), no gene assigned.
- UDP-glucose + glucosyl-galactosyl-glucosyl-inner core oligosaccharide lipid A => UDP + glucosyl-glucosyl-galactosyl-glucosyl-inner core oligosaccharide lipid A in the cytosol. glucosyltransferase III (LPS core synthesis), no gene assigned.
- ADP-L-glycero-D-manno-heptose + glucosyl-glucosyl-galactosyl-glucosyl-inner core oligosaccharide lipid A => ADP + core oligosaccharide lipid A in the cytosol. heptosyltransferase IV (LPS core synthesis), no gene assigned.